ceramide degradation by alpha-oxidation in an organism or community that the file does not name
Subsystem of filtered-Reactions.tbl (DriesClose/Validation-PaRMMoSaHN), a genome-scale metabolic model of an organism or community that the file does not name. It holds 24 reactions and 1 gene.

- H2O + NADP + 2,5-Dioxopentanoate ⇌ 2 H+ + 2-Oxoglutarate + NADPH in the cytosol. 2,5-dioxopentanoate:NADP+ 5-oxidoreductase (EC 1.2.1.3, 1.1.1.70), encoded by BCPNCO_19415.
- H2O + NAD + Acetaldehyde → 2 H+ + NADH + Acetate in the cytosol. Acetaldehyde:NAD+ oxidoreductase (EC 1.2.1.3, 1.1.1.70), encoded by BCPNCO_19415.
- 2 H+ + NADH + beta-Alanine ⇌ H2O + NAD + 3-Aminopropanal in the cytosol. 3-aminopropanal:NAD+ oxidoreductase (EC 1.2.1.3, 1.1.1.70), encoded by BCPNCO_19415.
- H2O + NAD + D-Glyceraldehyde → 2 H+ + NADH + Glycerate in the cytosol. D-Glyceraldehyde:NAD+ oxidoreductase (EC 1.2.1.3, 1.1.1.70), encoded by BCPNCO_19415.
- H2O + NADP + 4-Aminobutanal → 2 H+ + NADPH + GABA in the cytosol. 4-Aminobutyraldehyde:NAD+ oxidoreductase (EC 1.2.1.3, 1.1.1.70), encoded by BCPNCO_19415.
- H2O + NAD + 4-Aminobutanal → 2 H+ + NADH + GABA in the cytosol. 4-aminobutanal:NAD+ 1-oxidoreductase (EC 1.2.1.3, 1.1.1.70), encoded by BCPNCO_19415.
- H2O + NAD + Indoleacetaldehyde ⇌ 2 H+ + NADH + Indoleacetate in the cytosol. Indole-3-acetaldehyde:NAD+ oxidoreductase (EC 1.2.1.3, 1.1.1.70), encoded by BCPNCO_19415.
- H2O + NAD + 2-Propyn-1-al ⇌ 2 H+ + NADH + Propynoate in the cytosol. 2-Propyn-1-al:NAD+ oxidoreductase (EC 1.2.1.3, 1.1.1.70), encoded by BCPNCO_19415.
- 2 H2O + NAD + Glucurone → 3 H+ + NADH + D-Glucarate in the cytosol. D-Glucuronolactone:NAD+ oxidoreductase (EC 1.2.1.3, 1.1.1.70), encoded by BCPNCO_19415.
- H2O + NAD + 4-Trimethylammoniobutanal ⇌ 2 H+ + NADH + gamma-butyrobetaine in the cytosol. 4-Trimethylammoniobutanal:NAD+ 1-oxidoreductase (EC 1.2.1.3, 1.1.1.70), encoded by BCPNCO_19415.
- H2O + NAD + Protocatechuatealdehyde ⇌ 2 H+ + NADH + Homoprotocatechuate in the cytosol. 3,4-Dihydroxyphenylacetaldehyde:NAD+ oxidoreductase (EC 1.2.1.3, 1.1.1.70), encoded by BCPNCO_19415.
- H2O + NAD + 3-Oxo-2-methylpropanoate ⇌ 2 H+ + NADH + Methylmalonate in the cytosol. (S)-Methylmalonate semialdehyde:NAD+ oxidoreductase (EC 1.2.1.3, 1.1.1.70), encoded by BCPNCO_19415.
- H2O + NAD + Imidazole acetaldehyde ⇌ 2 H+ + NADH + 4-Imidazoleacetate in the cytosol. Imidazole acetaldehyde:NAD+ oxidoreductase (EC 1.2.1.3, 1.1.1.70), encoded by BCPNCO_19415.
- H2O + NAD + 3alpha,7alpha-Dihydroxy-5beta-cholestan-26-al ⇌ 2 H+ + NADH + 3alpha,7alpha-Dihydroxy-5beta-cholestanate in the cytosol. 3alpha,7alpha-Dihydroxy-5beta-cholestan-26-al:NAD+ oxidoreductase (EC 1.2.1.3, 1.1.1.70), encoded by BCPNCO_19415.
- H2O + NAD + 3,4-Dihydroxymandelaldehyde ⇌ 2 H+ + NADH + Dihydroxymandelic acid in the cytosol. 3,4-Dihydroxymandelaldehyde:NAD+ oxidoreductase (EC 1.2.1.3, 1.1.1.70), encoded by BCPNCO_19415.
- H2O + NAD + 3-Methoxy-4-hydroxyphenylglycolaldehyde ⇌ 2 H+ + NADH + Vanillylmandelic acid in the cytosol. 3-Methoxy-4-hydroxyphenylglycolaldehyde:NAD+ oxidoreductase (EC 1.2.1.3, 1.1.1.70), encoded by BCPNCO_19415.
- H2O + NAD + 5-Hydroxyindoleacetaldehyde ⇌ 2 H+ + NADH + 5-Hydroxyindoleacetate in the cytosol. 5-Hydroxyindoleacetaldehyde:NAD+ oxidoreductase (EC 1.2.1.3, 1.1.1.70), encoded by BCPNCO_19415.
- H2O + NAD + N4-Acetylaminobutanal ⇌ 2 H+ + NADH + 4-Acetamidobutanoate in the cytosol. N4-Acetylaminobutanal:NAD+ oxidoreductase (EC 1.2.1.3, 1.1.1.70), encoded by BCPNCO_19415.
- H2O + NAD + 2-Chloroethanal ⇌ 2 H+ + NADH + Chloroacetic acid in the cytosol. Chloroacetaldehyde:NAD+ oxidoreductase (EC 1.2.1.3, 1.1.1.70), encoded by BCPNCO_19415.
- H2O + NAD + Perillaldehyde ⇌ 2 H+ + NADH + Perillic acid in the cytosol. Aldehyde:NAD+ oxidoreductase (EC 1.2.1.3, 1.1.1.70), encoded by BCPNCO_19415.
- H2O + NAD + octanal ⇌ 2 H+ + NADH + octanoate in the cytosol. 1-octanal dehydrogenase (NAD+) (EC 1.2.1.3, 1.1.1.70), encoded by BCPNCO_19415.
- H2O + NADP + Acetaldehyde → 2 H+ + NADPH + Acetate in the cytosol. aldehyde dehydrogenase, putative / antiquitin, putative (EC 1.2.1.3, 1.1.1.70), encoded by BCPNCO_19415.
- H2O + NAD + 3-Butyn-1-al ⇌ 2 H+ + NADH + 3-Butynoate in the cytosol. 3-Butyn-1-al:NAD+ oxidoreductase (EC 1.2.1.3, 1.1.1.70), encoded by BCPNCO_19415.
- H2O + NAD + 2-Oxopropanal → 2 H+ + Pyruvate + NADH in the cytosol. ALDEHYDE DEHYDROGENASE (EC 1.2.1.3, 1.1.1.70), encoded by BCPNCO_19415.